One subsystem of 762983.3 (emmamglass/ProbioticsAndWomensHealth), a genome-scale metabolic model of Succinatimonas hippei YIT 12066: 6 reactions and 7 genes.
The model file names no subsystems; reactions are grouped by the subsystem or pathway that their identifiers have in BiGG, VMH, KEGG or MetaCyc, so a group may be only a fragment of its pathway.
Gene identifiers with a prefix, such as gmc:GY4MC1_2181, appear to be sequence matches in KEGG and can belong to other species.

- (+)-chiro-inositol + NAD ⇌ (2R,3R,4S,5S,6R)-2,3,4,5,6-pentahydroxycyclohexanone + NADH + H+ in the cytosol. D-Chiro-Inositol:Nad+ Oxidoreductase (EC 1.1.1.18, 1.1.1.369), encoded by gmc:GY4MC1_2181 or haly:HYG82_06745.
- (2R,3R,4S,5S,6R)-2,3,4,5,6-pentahydroxycyclohexanone ⇌ 2-Inosose in the cytosol. 2,4,6/3,5-pentahydroxycyclohexanone 2-isomerase (EC 5.3.99.-, 5.3.99.11), encoded by orb:IPMB12_01890 or rxy:Rxyl_1715.
- Inositol 1-phosphate + H2O → Phosphate + L-Inositol in the cytosol. 1D-myo-Inositol 1-phosphate phosphohydrolase (EC 3.1.3.25), encoded by tau:Tola_2076.
- Inositol 4-phosphate + H2O → Phosphate + L-Inositol in the cytosol. 1D-myo-Inositol 4-phosphate phosphohydrolase (EC 3.1.3.25), encoded by tau:Tola_2076.
- Phytate + H2O ⇌ Inositol 1,2,3,5,6-pentakisphosphate + Phosphate in the cytosol. 6-Phytase (EC 3.1.3.26, 3.1.3.62), encoded by ofo:BRW83_1307.
- 5-Deoxy glucuronic acid ⇌ DKH in the cytosol. 5-Deoxy-Glucuranate Isomerase (EC 5.3.1.-), encoded by fnc:HMPREF0946_01352.

Genes: orb:IPMB12_01890, rxy:Rxyl_1715, gmc:GY4MC1_2181, haly:HYG82_06745, tau:Tola_2076, ofo:BRW83_1307, fnc:HMPREF0946_01352

Subsystem: Inositol phosphate metabolism